One subsystem of ModelinRefCondition_fgam (SystemsBioinformatics/cbmpy), a genome-scale metabolic model of an organism or community that the file does not name: 24 reactions.
The model file names no subsystems; reactions are grouped by the subsystem or pathway that their identifiers have in BiGG, VMH, KEGG or MetaCyc, so a group may be only a fragment of its pathway.

- cis-hexadec-9-enoyl-[acyl-carrier protein] (n-C16_1) + Glycerol 3-phosphate => acyl carrier protein + 1-hexadec-9-enoyl-sn-glycerol 3-phosphate in the cytosol. glycerol-3-phosphate acyltransferase (C16_1) (EC 2.3.1.15), no gene assigned.
- cis-hexadec-9-enoyl-[acyl-carrier protein] (n-C16_1) + 1-hexadec-9-enoyl-sn-glycerol 3-phosphate => acyl carrier protein + 1,2-dihexadec-9-enoyl-sn-glycerol 3-phosphate in the cytosol. 1-hexadec-7-enoyl-sn-glycerol 3-phosphate O-acyltransferase (n-C16_1) (EC 2.3.1.51), no gene assigned.
- H2O + 1,2-dihexadec-9-enoyl-sn-glycerol 3-phosphate => Phosphate + 1,2-Diacyl-sn-glycerol (dihexadec-9-enoyl, n-C16_1) in the cytosol. Phosphatidate phosphatase (n-C16_1), no gene assigned.
- H+ + 1,2-dihexadec-9-enoyl-sn-glycerol 3-phosphate + CTP => Diphosphate + CDP-1,2-dihexadec-9-enoylglycerol in the cytosol. CDP-diacylglycerol synthetase (n-C16_1) (EC 2.7.7.41), no gene assigned.
- CDP-1,2-dihexadec-9-enoylglycerol + Glycerol 3-phosphate => H+ + CMP + Phosphatidylglycerophosphate (dihexadec-9-enoyl, n-C16_1) in the cytosol. Phosphatidylglycerol synthase (n-C16_1) (EC 2.7.8.5), no gene assigned.
- H2O + Phosphatidylglycerophosphate (dihexadec-9-enoyl, n-C16_1) => Phosphate + Phosphatidylglycerol (dihexadec-9-enoyl, n-C16_1) in the cytosol. phosphatidylglycerol phosphate phosphatase (n-C16_1) (EC 3.1.3.27), no gene assigned.
- Palmitoyl-ACP (n-C16_0ACP) + Glycerol 3-phosphate => acyl carrier protein + 1-hexadecanoyl-sn-glycerol 3-phosphate in the cytosol. glycerol-3-phosphate acyltransferase (C16_0) (EC 2.3.1.15), no gene assigned.
- Palmitoyl-ACP (n-C16_0ACP) + 1-hexadecanoyl-sn-glycerol 3-phosphate => acyl carrier protein + 1,2-dihexadecanoyl-sn-glycerol 3-phosphate in the cytosol. 1-hexadecanoyl-sn-glycerol 3-phosphate O-acyltransferase (n-C16_0) (EC 2.3.1.51), no gene assigned.
- H+ + 1,2-dihexadecanoyl-sn-glycerol 3-phosphate + CTP => Diphosphate + CDP-1,2-dihexadecanoylglycerol in the cytosol. CDP-diacylglycerol synthetase (n-C16_0) (EC 2.7.7.41), no gene assigned.
- CDP-1,2-dihexadecanoylglycerol + Glycerol 3-phosphate => H+ + CMP + Phosphatidylglycerophosphate (dihexadecanoyl, n-C16_0) in the cytosol. Phosphatidylglycerol synthase (n-C16_0) (EC 2.7.8.5), no gene assigned.
- H2O + Phosphatidylglycerophosphate (dihexadecanoyl, n-C16_0) => Phosphate + Phosphatidylglycerol (dihexadecanoyl, n-C16_0) in the cytosol. phosphatidylglycerol phosphate phosphatase (n-C16_0) (EC 3.1.3.27), no gene assigned.
- H2O + 1,2-dihexadecanoyl-sn-glycerol 3-phosphate => Phosphate + 1,2-Diacyl-sn-glycerol (dihexadecanoyl, n-C16_0) in the cytosol. Phosphatidate phosphatase (n-C16_0) (EC 3.1.3.4), no gene assigned.
- cis-octadec-11-enoyl-[acyl-carrier protein] (n-C18_1) + Glycerol 3-phosphate => acyl carrier protein + 1-octadec-11-enoyl-sn-glycerol 3-phosphate in the cytosol. glycerol-3-phosphate acyltransferase (C18_1) (EC 2.3.1.15), no gene assigned.
- 1-octadec-11-enoyl-sn-glycerol 3-phosphate + cis-octadec-11-enoyl-[acyl-carrier protein] (n-C18_1) => acyl carrier protein + 1,2-dioctadec-11-enoyl-sn-glycerol 3-phosphate in the cytosol. 1-octadec-7-enoyl-sn-glycerol 3-phosphate O-acyltransferase (n-C18_1) (EC 2.3.1.51), no gene assigned.
- H+ + 1,2-dioctadec-11-enoyl-sn-glycerol 3-phosphate + CTP => Diphosphate + CDP-1,2-dioctadec-11-enoylglycerol in the cytosol. CDP-diacylglycerol synthetase (n-C18_1) (EC 2.7.7.41), no gene assigned.
- CDP-1,2-dioctadec-11-enoylglycerol + Glycerol 3-phosphate => H+ + CMP + Phosphatidylglycerophosphate (dioctadec-11-enoyl, n-C18_1) in the cytosol. Phosphatidylglycerol synthase (n-C18_1) (EC 2.7.8.5), no gene assigned.
- H2O + Phosphatidylglycerophosphate (dioctadec-11-enoyl, n-C18_1) => Phosphate + Phosphatidylglycerol (dioctadec-enoyl, n-C18_1) in the cytosol. phosphatidylglycerol phosphate phosphatase (n-C18_1) (EC 3.1.3.27), no gene assigned.
- H2O + 1,2-dioctadec-11-enoyl-sn-glycerol 3-phosphate => Phosphate + 1,2-Diacyl-sn-glycerol (dioctadec-11-enoyl, n-C18_1) in the cytosol. Phosphatidate phosphatase (n-C18_1), no gene assigned.
- Octadecanoyl-ACP (n-C18_0ACP) + Glycerol 3-phosphate => acyl carrier protein + 1-octadecanoyl-sn-glycerol 3-phosphate in the cytosol. glycerol-3-phosphate acyltransferase (C18_0) (EC 2.3.1.15), no gene assigned.
- 1-octadecanoyl-sn-glycerol 3-phosphate + Octadecanoyl-ACP (n-C18_0ACP) => acyl carrier protein + 1,2-dioctadecanoyl-sn-glycerol 3-phosphate in the cytosol. 1-octadecanoyl-sn-glycerol 3-phosphate O-acyltransferase (n-C18_0) (EC 2.3.1.51), no gene assigned.
- H2O + 1,2-dioctadecanoyl-sn-glycerol 3-phosphate => Phosphate + 1,2-Diacyl-sn-glycerol (dioctadecanoyl, n-C18_0) in the cytosol. Phosphatidate phosphatase (n-C18_0), no gene assigned.
- H+ + 1,2-dioctadecanoyl-sn-glycerol 3-phosphate + CTP => Diphosphate + CDP-1,2-dioctadecanoylglycerol in the cytosol. CDP-diacylglycerol synthetase (n-C18_0) (EC 2.7.7.41), no gene assigned.
- CDP-1,2-dioctadecanoylglycerol + Glycerol 3-phosphate => H+ + CMP + Phosphatidylglycerophosphate (dioctadecanoyl, n-C18_0) in the cytosol. Phosphatidylglycerol synthase (n-C18_0) (EC 2.7.8.5), no gene assigned.
- H2O + Phosphatidylglycerophosphate (dioctadecanoyl, n-C18_0) => Phosphate + Phosphatidylglycerol (dioctadecanoyl, n-C18_0) in the cytosol. phosphatidylglycerol phosphate phosphatase (n-C18_0) (EC 3.1.3.27), no gene assigned.

Subsystem: Glycerophospholipid metabolism